A KEGG organism pathway
Organism: Corynebacterium renale (Prokaryotes > Bacteria > Actinomycetota > Corynebacterium) (part 2 of 5)
Projected from a reference pathway through KEGG orthologs, so not all of it need apply to this organism.

## Reaction sequence 10 (genes listed for only part of it)
4) L-Homoserine <=> O-Succinyl-L-homoserine. Succinyl-CoA + L-Homoserine <=> CoA + O-Succinyl-L-homoserine (R01777, EC 2.3.1.46). Catalysed by homoserine O-acetyltransferase/O-succinyltransferase: MetX (NCTC7448_01333).
5) O-Succinyl-L-homoserine <=> L-Cystathionine. O-Succinyl-L-homoserine + L-Cysteine <=> L-Cystathionine + Succinate (R03260, EC 2.5.1.48). Catalysed by cystathionine gamma-synthase: metB (NCTC7448_00262).
6) From the product of step 3: L-Homoserine <=> O-Phospho-L-homoserine. ATP + L-Homoserine <=> ADP + O-Phospho-L-homoserine (R01771, EC 2.7.1.39). Catalysed by homoserine kinase: thrB (NCTC7448_01705).
7) O-Phospho-L-homoserine <=> L-Cystathionine. Reaction R13363. No gene is listed for this step.
8) L-Cystathionine <=> L-Homocysteine. L-Cystathionine + H2O <=> L-Homocysteine + Ammonia + Pyruvate (R01286, EC 4.4.1.13). Catalysed by cysteine-S-conjugate beta-lyase: patB (NCTC7448_00142).
9) L-Homocysteine <=> L-Methionine. 5-Methyltetrahydropteroyltri-L-glutamate + L-Homocysteine <=> Tetrahydropteroyltri-L-glutamate + L-Methionine (R04405, EC 2.1.1.14). Catalysed by 5-methyltetrahydropteroyltriglutamate--homocysteine methyltransferase: metE_1 (NCTC7448_00275), metE_2 (NCTC7448_01618), xecA1 (NCTC7448_02219).

## Reaction sequence 11
1) D-Glyceraldehyde 3-phosphate + Pyruvate <=> 1-Deoxy-D-xylulose 5-phosphate. Pyruvate + D-Glyceraldehyde 3-phosphate <=> 1-Deoxy-D-xylulose 5-phosphate + CO2 (R05636, EC 2.2.1.7). Catalysed by 1-deoxy-D-xylulose-5-phosphate synthase: dxs (NCTC7448_02054).
2) 1-Deoxy-D-xylulose 5-phosphate <=> 2-C-Methyl-D-erythritol 4-phosphate. 2-C-Methyl-D-erythritol 4-phosphate + NADP+ <=> 1-Deoxy-D-xylulose 5-phosphate + NADPH + H+ (R05688, EC 1.1.1.267). Catalysed by 1-deoxy-D-xylulose-5-phosphate reductoisomerase: dxr (NCTC7448_02138).
3) 2-C-Methyl-D-erythritol 4-phosphate <=> 4-(Cytidine 5'-diphospho)-2-C-methyl-D-erythritol. 2-C-Methyl-D-erythritol 4-phosphate + CTP <=> 4-(Cytidine 5'-diphospho)-2-C-methyl-D-erythritol + Diphosphate (R05633, EC 2.7.7.60). Catalysed by 2-C-methyl-D-erythritol 4-phosphate cytidylyltransferase: ispD (NCTC7448_00434).
4) 4-(Cytidine 5'-diphospho)-2-C-methyl-D-erythritol <=> 2-Phospho-4-(cytidine 5'-diphospho)-2-C-methyl-D-erythritol. 4-(Cytidine 5'-diphospho)-2-C-methyl-D-erythritol + ATP <=> 2-Phospho-4-(cytidine 5'-diphospho)-2-C-methyl-D-erythritol + ADP (R05634, EC 2.7.1.148). Catalysed by 4-diphosphocytidyl-2-C-methyl-D-erythritol kinase: ispE (NCTC7448_01524).
5) 2-Phospho-4-(cytidine 5'-diphospho)-2-C-methyl-D-erythritol <=> 2-C-Methyl-D-erythritol 2,4-cyclodiphosphate. 2-Phospho-4-(cytidine 5'-diphospho)-2-C-methyl-D-erythritol <=> 2-C-Methyl-D-erythritol 2,4-cyclodiphosphate + CMP (R05637, EC 4.6.1.12). Catalysed by 2-C-methyl-D-erythritol 2,4-cyclodiphosphate synthase: IspF (NCTC7448_00433).
6) 2-C-Methyl-D-erythritol 2,4-cyclodiphosphate <=> 1-Hydroxy-2-methyl-2-butenyl 4-diphosphate. 2-C-Methyl-D-erythritol 2,4-cyclodiphosphate + 2 Reduced ferredoxin <=> 1-Hydroxy-2-methyl-2-butenyl 4-diphosphate + H2O + 2 Oxidized ferredoxin (R08689, EC 1.17.7.1). Catalysed by (E)-4-hydroxy-3-methylbut-2-enyl-diphosphate synthase: ispG (NCTC7448_02136). Alternatively: 1-Hydroxy-2-methyl-2-butenyl 4-diphosphate + H2O + Oxidized flavodoxin <=> 2-C-Methyl-D-erythritol 2,4-cyclodiphosphate + Reduced flavodoxin (R10859, EC 1.17.7.3). Catalysed by (E)-4-hydroxy-3-methylbut-2-enyl-diphosphate synthase: ispG.
7) 1-Hydroxy-2-methyl-2-butenyl 4-diphosphate <=> Isopentenyl diphosphate. 1-Hydroxy-2-methyl-2-butenyl 4-diphosphate + 2 Reduced ferredoxin + 2 H+ <=> Isopentenyl diphosphate + 2 Oxidized ferredoxin + H2O (R05884, EC 1.17.7.4). Catalysed by 4-hydroxy-3-methylbut-2-en-1-yl diphosphate reductase: ispH (NCTC7448_01612).
8) Isopentenyl diphosphate <=> Dimethylallyl diphosphate (R01123, EC 5.3.3.2). Catalysed by isopentenyl-diphosphate Delta-isomerase: idi (NCTC7448_00139).

## Reaction sequence 12
1) L-Glutamyl-tRNA(Glu) <=> (S)-4-Amino-5-oxopentanoate. L-Glutamyl-tRNA(Glu) + NADPH + H+ <=> (S)-4-Amino-5-oxopentanoate + tRNA(Glu) + NADP+ (R04109, EC 1.2.1.70). Catalysed by glutamyl-tRNA reductase: hemA (NCTC7448_01142).
2) (S)-4-Amino-5-oxopentanoate <=> 5-Aminolevulinate. 5-Aminolevulinate <=> (S)-4-Amino-5-oxopentanoate (R02272, EC 5.4.3.8). Catalysed by glutamate-1-semialdehyde 2,1-aminomutase: hemL2 (NCTC7448_01157).
3) 5-Aminolevulinate <=> Porphobilinogen. 2 5-Aminolevulinate <=> Porphobilinogen + 2 H2O (R00036, EC 4.2.1.24). Catalysed by porphobilinogen synthase: hemB (NCTC7448_01146).
4) Porphobilinogen <=> Hydroxymethylbilane. 4 Porphobilinogen + H2O <=> Hydroxymethylbilane + 4 Ammonia (R00084, EC 2.5.1.61). Catalysed by hydroxymethylbilane synthase: HemC (NCTC7448_01143).
5) Hydroxymethylbilane <=> Uroporphyrinogen III. Hydroxymethylbilane <=> Uroporphyrinogen III + H2O (R03165, EC 4.2.1.75). Catalysed by uroporphyrinogen III methyltransferase / synthase: cysG (NCTC7448_01145).
6) Uroporphyrinogen III <=> Coproporphyrinogen III. Uroporphyrinogen III <=> Coproporphyrinogen III + 4 CO2 (R03197, EC 4.1.1.37). Catalysed by uroporphyrinogen decarboxylase: hemE (NCTC7448_01150).
7) Coproporphyrinogen III <=> Coproporphyrin III. Coproporphyrinogen III + 3 Oxygen <=> Coproporphyrin III + 3 Hydrogen peroxide (R04178, EC 1.3.3.15). Catalysed by protoporphyrinogen/coproporphyrinogen III oxidase: hemY (NCTC7448_01151).
8) Coproporphyrin III <=> Fe-coproporphyrin III. Fe-coproporphyrin III + 2 H+ <=> Coproporphyrin III + Fe2+ (R11329, EC 4.99.1.9). Catalysed by protoporphyrin/coproporphyrin ferrochelatase: hemH (NCTC7448_01938).
9) Fe-coproporphyrin III <=> Heme. Fe-coproporphyrin III + 2 Hydrogen peroxide <=> Heme + 2 CO2 + 4 H2O (R11522, EC 1.3.98.5). Catalysed by hydrogen peroxide-dependent heme synthase: NCTC7448_02051.

## Reaction sequence 13
1) ADP <=> dADP. dADP + Thioredoxin disulfide + H2O <=> Thioredoxin + ADP (R02017, EC 1.17.4.1). Catalysed by ribonucleoside-diphosphate reductase alpha chain: nrdE2 (NCTC7448_00334); ribonucleoside-diphosphate reductase beta chain: nrdF2 (NCTC7448_00221), nrdF1 (NCTC7448_00332).
2) dADP <=> dATP. ATP + dADP <=> ADP + dATP (R01137, EC 2.7.4.6). Catalysed by nucleoside-diphosphate kinase: ndk (NCTC7448_00209).
3) New starting compound: GDP <=> dGDP. dGDP + Thioredoxin disulfide + H2O <=> GDP + Thioredoxin (R02019, EC 1.17.4.1). Catalysed by ribonucleoside-diphosphate reductase alpha chain: nrdE2; ribonucleoside-diphosphate reductase beta chain: nrdF2, nrdF1.
4) dGDP <=> dGTP. ATP + dGDP <=> ADP + dGTP (R01857, EC 2.7.4.6). Catalysed by nucleoside-diphosphate kinase: ndk.
5) New starting compound: CDP <=> dCDP. dCDP + Thioredoxin disulfide + H2O <=> Thioredoxin + CDP (R02024, EC 1.17.4.1). Catalysed by ribonucleoside-diphosphate reductase alpha chain: nrdE2; ribonucleoside-diphosphate reductase beta chain: nrdF2, nrdF1.
6) dCDP <=> dCTP. ATP + dCDP <=> ADP + dCTP (R02326, EC 2.7.4.6). Catalysed by nucleoside-diphosphate kinase: ndk.
7) New starting compound: UDP <=> dUDP. dUDP + Thioredoxin disulfide + H2O <=> Thioredoxin + UDP (R02018, EC 1.17.4.1). Catalysed by ribonucleoside-diphosphate reductase alpha chain: nrdE2; ribonucleoside-diphosphate reductase beta chain: nrdF2, nrdF1.
8) dUDP <=> dUTP. ATP + dUDP <=> ADP + dUTP (R02331, EC 2.7.4.6). Catalysed by nucleoside-diphosphate kinase: ndk.

## Reaction sequence 14
1) L-Aspartate <=> 4-Phospho-L-aspartate. Reaction R00480 (ask), as in step 1 of reaction sequence 10.
2) 4-Phospho-L-aspartate <=> L-Aspartate 4-semialdehyde. Reaction R02291 (asd), as in step 2 of reaction sequence 10.
3) L-Aspartate 4-semialdehyde <=> (2S,4S)-4-Hydroxy-2,3,4,5-tetrahydrodipicolinate. L-Aspartate 4-semialdehyde + Pyruvate <=> (2S,4S)-4-Hydroxy-2,3,4,5-tetrahydrodipicolinate + H2O (R10147, EC 4.3.3.7). Catalysed by 4-hydroxy-tetrahydrodipicolinate synthase: dapA (NCTC7448_02110).
4) (2S,4S)-4-Hydroxy-2,3,4,5-tetrahydrodipicolinate <=> 2,3,4,5-Tetrahydrodipicolinate. 2,3,4,5-Tetrahydrodipicolinate + NAD+ + H2O <=> (2S,4S)-4-Hydroxy-2,3,4,5-tetrahydrodipicolinate + NADH + H+ (R04198, EC 1.17.1.8). Catalysed by 4-hydroxy-tetrahydrodipicolinate reductase: dapB (NCTC7448_02112). Alternatively: 2,3,4,5-Tetrahydrodipicolinate + NADP+ + H2O <=> (2S,4S)-4-Hydroxy-2,3,4,5-tetrahydrodipicolinate + NADPH + H+ (R04199, EC 1.17.1.8). Catalysed by 4-hydroxy-tetrahydrodipicolinate reductase: dapB.
5) 2,3,4,5-Tetrahydrodipicolinate <=> L-2-Amino-6-oxoheptanedioate. L-2-Amino-6-oxoheptanedioate <=> 2,3,4,5-Tetrahydrodipicolinate + H2O (R04336). Non-enzymatic.
6) L-2-Amino-6-oxoheptanedioate <=> meso-2,6-Diaminoheptanedioate. meso-2,6-Diaminoheptanedioate + NADP+ + H2O <=> L-2-Amino-6-oxoheptanedioate + Ammonia + NADPH + H+ (R02755, EC 1.4.1.16). Catalysed by diaminopimelate dehydrogenase: ddh (NCTC7448_01350).
7) meso-2,6-Diaminoheptanedioate <=> L-Lysine. meso-2,6-Diaminoheptanedioate <=> L-Lysine + CO2 (R00451, EC 4.1.1.20). Catalysed by diaminopimelate decarboxylase: lysA (NCTC7448_01703).

## Reaction sequence 15
1) UDP <=> dUDP. Reaction R02018 (nrdE2, nrdF2, nrdF1), as in step 7 of reaction sequence 13.
2) dUDP <=> dUTP. Reaction R02331 (ndk), as in step 8 of reaction sequence 13.
3) dUTP <=> dUMP. dUTP + H2O <=> dUMP + Diphosphate (R02100, EC 3.6.1.23). Catalysed by dUTP diphosphatase: dut (NCTC7448_02057).
4) dUMP <=> dTMP. dUMP + 5,10-Methylenetetrahydrofolate <=> Dihydrofolate + dTMP (R02101, EC 2.1.1.45). Catalysed by thymidylate synthase: thyA (NCTC7448_01481). Alternatively: 5,10-Methylenetetrahydrofolate + dUMP + NADPH + H+ <=> Tetrahydrofolate + dTMP + NADP+ (R06613, EC 2.1.1.148). Catalysed by thymidylate synthase (FAD): thyX (NCTC7448_02111).
5) dTMP <=> dTDP. ATP + dTMP <=> ADP + dTDP (R02094, EC 2.7.4.9). Catalysed by dTMP kinase: tmk (NCTC7448_01384).
6) dTDP <=> dTTP. ATP + dTDP <=> ADP + dTTP (R02093, EC 2.7.4.6). Catalysed by nucleoside-diphosphate kinase: ndk.

## Reaction sequence 16
1) D-Fructose 6-phosphate <=> D-Glucosamine 6-phosphate. L-Glutamine + D-Fructose 6-phosphate <=> L-Glutamate + D-Glucosamine 6-phosphate (R00768, EC 2.6.1.16). Catalysed by glutamine---fructose-6-phosphate transaminase (isomerizing): glmS (NCTC7448_00111).
2) D-Glucosamine 6-phosphate <=> alpha-D-Glucosamine 1-phosphate. alpha-D-Glucosamine 1-phosphate <=> D-Glucosamine 6-phosphate (R02060, EC 5.4.2.10). Catalysed by phosphoglucosamine mutase: glmM (NCTC7448_01286).
3) alpha-D-Glucosamine 1-phosphate <=> N-Acetyl-alpha-D-glucosamine 1-phosphate. Acetyl-CoA + alpha-D-Glucosamine 1-phosphate <=> CoA + N-Acetyl-alpha-D-glucosamine 1-phosphate (R05332, EC 2.3.1.157). Catalysed by bifunctional UDP-N-acetylglucosamine pyrophosphorylase / glucosamine-1-phosphate N-acetyltransferase: glmU (NCTC7448_01572).
4) N-Acetyl-alpha-D-glucosamine 1-phosphate <=> UDP-N-acetyl-alpha-D-glucosamine. UTP + N-Acetyl-alpha-D-glucosamine 1-phosphate <=> Diphosphate + UDP-N-acetyl-alpha-D-glucosamine (R00416, EC 2.7.7.23). Catalysed by bifunctional UDP-N-acetylglucosamine pyrophosphorylase / glucosamine-1-phosphate N-acetyltransferase: glmU.
5) UDP-N-acetyl-alpha-D-glucosamine <=> UDP-N-acetyl-3-(1-carboxyvinyl)-D-glucosamine. Phosphoenolpyruvate + UDP-N-acetyl-alpha-D-glucosamine <=> UDP-N-acetyl-3-(1-carboxyvinyl)-D-glucosamine + Orthophosphate (R00660, EC 2.5.1.7). Catalysed by UDP-N-acetylglucosamine 1-carboxyvinyltransferase: murA (NCTC7448_00352).
6) UDP-N-acetyl-3-(1-carboxyvinyl)-D-glucosamine <=> UDP-N-acetylmuramate. UDP-N-acetylmuramate + NAD+ <=> UDP-N-acetyl-3-(1-carboxyvinyl)-D-glucosamine + NADH + H+ (R03191, EC 1.3.1.98). Catalysed by UDP-N-acetylmuramate dehydrogenase: murB (NCTC7448_01114). Alternatively: UDP-N-acetylmuramate + NADP+ <=> UDP-N-acetyl-3-(1-carboxyvinyl)-D-glucosamine + NADPH + H+ (R03192, EC 1.3.1.98). Catalysed by UDP-N-acetylmuramate dehydrogenase: murB.

## Reaction sequence 17
1) Chorismate <=> Anthranilate. Chorismate + Ammonia <=> Anthranilate + Pyruvate + H2O (R00985, EC 4.1.3.27). Catalysed by anthranilate synthase component I: trpE (NCTC7448_00774); anthranilate synthase component II: trpG (NCTC7448_00775). Alternatively: Chorismate + L-Glutamine <=> Anthranilate + Pyruvate + L-Glutamate (R00986, EC 4.1.3.27). Catalysed by anthranilate synthase component I: trpE; anthranilate synthase component II: trpG.
2) Anthranilate <=> N-(5-Phospho-D-ribosyl)anthranilate. N-(5-Phospho-D-ribosyl)anthranilate + Diphosphate <=> Anthranilate + 5-Phospho-alpha-D-ribose 1-diphosphate (R01073, EC 2.4.2.18). Catalysed by anthranilate phosphoribosyltransferase: trpD (NCTC7448_00776).
3) N-(5-Phospho-D-ribosyl)anthranilate <=> 1-(2-Carboxyphenylamino)-1-deoxy-D-ribulose 5-phosphate (R03509, EC 5.3.1.24). Catalysed by indole-3-glycerol phosphate synthase / phosphoribosylanthranilate isomerase: trpC_1 (NCTC7448_00777); phosphoribosyl isomerase A: priA_2.
4) 1-(2-Carboxyphenylamino)-1-deoxy-D-ribulose 5-phosphate <=> Indoleglycerol phosphate. 1-(2-Carboxyphenylamino)-1-deoxy-D-ribulose 5-phosphate <=> Indoleglycerol phosphate + CO2 + H2O (R03508, EC 4.1.1.48). Catalysed by indole-3-glycerol phosphate synthase: trpC_2 (NCTC7448_02182); indole-3-glycerol phosphate synthase / phosphoribosylanthranilate isomerase: trpC_1.
5) Indoleglycerol phosphate <=> L-Tryptophan. L-Serine + Indoleglycerol phosphate <=> L-Tryptophan + D-Glyceraldehyde 3-phosphate + H2O (R02722, EC 4.2.1.20). Catalysed by tryptophan synthase alpha chain: trpA (NCTC7448_00779); tryptophan synthase beta chain: trpB (NCTC7448_00778).

## Reaction sequence 18
1) L-Glutamate <=> N-Acetyl-L-glutamate. Acetyl-CoA + L-Glutamate <=> CoA + N-Acetyl-L-glutamate (R00259, EC 2.3.1.1). Catalysed by glutamate N-acetyltransferase / amino-acid N-acetyltransferase: argJ (NCTC7448_01842); N-acetylglutamate synthase: NCTC7448_00478.
2) N-Acetyl-L-glutamate <=> N-Acetyl-L-glutamate 5-phosphate. ATP + N-Acetyl-L-glutamate <=> ADP + N-Acetyl-L-glutamate 5-phosphate (R02649, EC 2.7.2.8). Catalysed by acetylglutamate kinase: argB (NCTC7448_01843).
3) N-Acetyl-L-glutamate 5-phosphate <=> N-Acetyl-L-glutamate 5-semialdehyde. N-Acetyl-L-glutamate 5-semialdehyde + Orthophosphate + NADP+ <=> N-Acetyl-L-glutamate 5-phosphate + NADPH + H+ (R03443, EC 1.2.1.38). Catalysed by N-acetyl-gamma-glutamyl-phosphate reductase: argC (NCTC7448_01841).
4) N-Acetyl-L-glutamate 5-semialdehyde <=> N-Acetylornithine. N-Acetylornithine + 2-Oxoglutarate <=> N-Acetyl-L-glutamate 5-semialdehyde + L-Glutamate (R02283, EC 2.6.1.11). Catalysed by acetylornithine/N-succinyldiaminopimelate aminotransferase: argD (NCTC7448_01844).
5) N-Acetylornithine <=> L-Ornithine. N-Acetylornithine + L-Glutamate <=> L-Ornithine + N-Acetyl-L-glutamate (R02282, EC 2.3.1.35). Catalysed by glutamate N-acetyltransferase / amino-acid N-acetyltransferase: argJ.

## Reaction sequence 19
1) IMP <=> Xanthosine 5'-phosphate. IMP + NAD+ + H2O <=> Xanthosine 5'-phosphate + NADH + H+ (R01130, EC 1.1.1.205). Catalysed by IMP dehydrogenase: guaB (NCTC7448_01306), NCTC7448_01307.
2) Xanthosine 5'-phosphate <=> GMP. ATP + Xanthosine 5'-phosphate + Ammonia <=> AMP + Diphosphate + GMP (R01230, EC 6.3.5.2). Catalysed by GMP synthase (glutamine-hydrolysing): guaA_1 (NCTC7448_01309), guaA_2 (NCTC7448_01943). Alternatively: ATP + Xanthosine 5'-phosphate + L-Glutamine + H2O <=> AMP + Diphosphate + GMP + L-Glutamate (R01231, EC 6.3.5.2). Catalysed by GMP synthase (glutamine-hydrolysing): guaA_1, guaA_2.
3) GMP <=> GDP. ATP + GMP <=> ADP + GDP (R00332, EC 2.7.4.8). Catalysed by guanylate kinase: gmk (NCTC7448_01987).
4) GDP <=> GTP. ATP + GDP <=> ADP + GTP (R00330, EC 2.7.4.6). Catalysed by nucleoside-diphosphate kinase: ndk.

## Reaction sequence 20
1) L-Aspartate <=> Iminoaspartate. L-Aspartate + Oxygen <=> Iminoaspartate + Hydrogen peroxide (R00481, EC 1.4.3.16). Catalysed by L-aspartate oxidase: nadB (NCTC7448_01790).
2) Iminoaspartate <=> Quinolinate. Quinolinate + 2 H2O + Orthophosphate <=> Iminoaspartate + Glycerone phosphate (R04292, EC 2.5.1.72). Catalysed by quinolinate synthase: nadA (NCTC7448_01789).
3) Quinolinate <=> Nicotinate D-ribonucleotide. Nicotinate D-ribonucleotide + Diphosphate + CO2 <=> Quinolinate + 5-Phospho-alpha-D-ribose 1-diphosphate (R03348, EC 2.4.2.19). Catalysed by nicotinate-nucleotide pyrophosphorylase (carboxylating): nadC (NCTC7448_01791).
4) Nicotinate D-ribonucleotide <=> Deamino-NAD+. ATP + Nicotinate D-ribonucleotide <=> Diphosphate + Deamino-NAD+ (R03005, EC 2.7.7.18). Catalysed by nicotinate-nucleotide adenylyltransferase: nadD (NCTC7448_00190).
5) Deamino-NAD+ <=> NAD+. ATP + Deamino-NAD+ + Ammonia <=> AMP + Diphosphate + NAD+ (R00189, EC 6.3.1.5). Catalysed by NAD+ synthase: nadE (NCTC7448_00339).

## Reaction sequence 21
1) Pantothenate <=> D-4'-Phosphopantothenate. ATP + Pantothenate <=> ADP + D-4'-Phosphopantothenate (R03018, EC 2.7.1.33). Catalysed by type I pantothenate kinase: coaA (NCTC7448_01599).
2) D-4'-Phosphopantothenate <=> (R)-4'-Phosphopantothenoyl-L-cysteine. CTP + D-4'-Phosphopantothenate + L-Cysteine <=> CMP + Diphosphate + (R)-4'-Phosphopantothenoyl-L-cysteine (R04231, EC 6.3.2.5). Catalysed by phosphopantothenoylcysteine decarboxylase / phosphopantothenate---cysteine ligase: coaBC (NCTC7448_01985).
3) (R)-4'-Phosphopantothenoyl-L-cysteine <=> Pantetheine 4'-phosphate. (R)-4'-Phosphopantothenoyl-L-cysteine <=> Pantetheine 4'-phosphate + CO2 (R03269, EC 4.1.1.36). Catalysed by phosphopantothenoylcysteine decarboxylase / phosphopantothenate---cysteine ligase: coaBC.
4) Pantetheine 4'-phosphate <=> Dephospho-CoA. ATP + Pantetheine 4'-phosphate <=> Diphosphate + Dephospho-CoA (R03035, EC 2.7.7.3). Catalysed by pantetheine-phosphate adenylyltransferase: coaD (NCTC7448_01809).
5) Dephospho-CoA <=> CoA. ATP + Dephospho-CoA <=> ADP + CoA (R00130, EC 2.7.1.24). Catalysed by dephospho-CoA kinase: coaE (NCTC7448_01823).

## Reaction sequence 22
1) Decaprenol phosphate + UDP-N-acetyl-D-glucosamine <=> GlcNAc-pyrophosphoryldecaprenol. UDP-N-acetyl-D-glucosamine + Decaprenol phosphate <=> UMP + GlcNAc-pyrophosphoryldecaprenol (R12075, EC 2.7.8.35). Catalysed by UDP-GlcNAc:undecaprenyl-phosphate/decaprenyl-phosphate GlcNAc-1-phosphate transferase: wecA (NCTC7448_01711).
2) GlcNAc-pyrophosphoryldecaprenol + dTDP-L-rhamnose <=> Rhamnosyl-N-acetyl-glucosaminyl-decaprenyl diphosphate. dTDP-L-rhamnose + GlcNAc-pyrophosphoryldecaprenol <=> dTDP + Rhamnosyl-N-acetyl-glucosaminyl-decaprenyl diphosphate (R12077, EC 2.4.1.289). Catalysed by N-acetylglucosaminyl-diphospho-decaprenol L-rhamnosyltransferase: wbbL (NCTC7448_01374).
3) Rhamnosyl-N-acetyl-glucosaminyl-decaprenyl diphosphate + UDP-alpha-D-galactofuranose <=> Glycolipid 3. UDP-alpha-D-galactofuranose + Rhamnosyl-N-acetyl-glucosaminyl-decaprenyl diphosphate <=> UDP + Glycolipid 3 (R12078, EC 2.4.1.287). Catalysed by rhamnopyranosyl-N-acetylglucosaminyl-diphospho-decaprenol beta-1,3/1,4-galactofuranosyltransferase: glfT1 (NCTC7448_00923).
4) Glycolipid 3 <=> Glycolipid 4. UDP-alpha-D-galactofuranose + Glycolipid 3 <=> UDP + Glycolipid 4 (R12079, EC 2.4.1.287). Catalysed by rhamnopyranosyl-N-acetylglucosaminyl-diphospho-decaprenol beta-1,3/1,4-galactofuranosyltransferase: glfT1.
5) Glycolipid 4 <=> Glycolipid 5. UDP-alpha-D-galactofuranose + Glycolipid 4 <=> UDP + Glycolipid 5 (R12080, EC 2.4.1.288). Catalysed by galactofuranosylgalactofuranosylrhamnosyl-N-acetylglucosaminyl-diphospho-decaprenol beta-1,5/1,6-galactofuranosyltransferase: glfT (NCTC7448_00626).

## Reaction sequence 23
1) IMP <=> N6-(1,2-Dicarboxyethyl)-AMP. GTP + IMP + L-Aspartate <=> GDP + Orthophosphate + N6-(1,2-Dicarboxyethyl)-AMP (R01135, EC 6.3.4.4). Catalysed by adenylosuccinate synthase: PurA (NCTC7448_00502).
2) N6-(1,2-Dicarboxyethyl)-AMP <=> AMP. N6-(1,2-Dicarboxyethyl)-AMP <=> Fumarate + AMP (R01083, EC 4.3.2.2). Catalysed by adenylosuccinate lyase: purB.
3) AMP <=> ADP. ATP + AMP <=> 2 ADP (R00127, EC 2.7.4.3). Catalysed by adenylate kinase: adk (NCTC7448_01265).
4) ADP <=> ATP. ATP + NDP <=> ADP + Nucleoside triphosphate (R00331, EC 2.7.4.6). Catalysed by nucleoside-diphosphate kinase: ndk.

## Reaction sequence 24
1) 3-Methyl-2-oxobutanoic acid + Acetyl-CoA <=> alpha-Isopropylmalate. alpha-Isopropylmalate + CoA <=> Acetyl-CoA + 3-Methyl-2-oxobutanoic acid + H2O (R01213, EC 2.3.3.13). Catalysed by 2-isopropylmalate synthase: leuA (NCTC7448_00982).
2) alpha-Isopropylmalate => (2R,3S)-3-Isopropylmalate. alpha-Isopropylmalate <=> 2-Isopropylmaleate + H2O (R03968, EC 4.2.1.33). Catalysed by 3-isopropylmalate/(R)-2-methylmalate dehydratase large subunit: leuC (NCTC7448_01798); 3-isopropylmalate/(R)-2-methylmalate dehydratase small subunit: leuD (NCTC7448_01799). Then: (2R,3S)-3-Isopropylmalate <=> 2-Isopropylmaleate + H2O (R04001, EC 4.2.1.33). Catalysed by 3-isopropylmalate/(R)-2-methylmalate dehydratase large subunit: leuC; 3-isopropylmalate/(R)-2-methylmalate dehydratase small subunit: leuD.
3) (2R,3S)-3-Isopropylmalate <=> 4-Methyl-2-oxopentanoate. (2R,3S)-3-Isopropylmalate + NAD+ <=> (2S)-2-Isopropyl-3-oxosuccinate + NADH + H+ (R04426, EC 1.1.1.85). Catalysed by 3-isopropylmalate dehydrogenase: leuB (NCTC7448_01763). Then: 4-Methyl-2-oxopentanoate + CO2 <=> (2S)-2-Isopropyl-3-oxosuccinate (R01652). Non-enzymatic.

## Reaction sequence 25
1) D-Glucose 1-phosphate <=> dTDP-glucose. dTTP + D-Glucose 1-phosphate <=> Diphosphate + dTDP-glucose (R02328, EC 2.7.7.24). Catalysed by glucose-1-phosphate thymidylyltransferase: rmlA (NCTC7448_01171).
2) dTDP-glucose <=> dTDP-4-oxo-6-deoxy-D-glucose. dTDP-glucose <=> dTDP-4-oxo-6-deoxy-D-glucose + H2O (R06513, EC 4.2.1.46). Catalysed by dTDP-glucose 4,6-dehydratase: rmlB (NCTC7448_01165).
3) dTDP-4-oxo-6-deoxy-D-glucose <=> dTDP-4-dehydro-beta-L-rhamnose (R06514, EC 5.1.3.13). Catalysed by dTDP-4-dehydrorhamnose 3,5-epimerase: rmlC (NCTC7448_01170).
4) dTDP-4-dehydro-beta-L-rhamnose <=> dTDP-L-rhamnose. dTDP-L-rhamnose + NADP+ <=> dTDP-4-dehydro-beta-L-rhamnose + NADPH + H+ (R02777, EC 1.1.1.133). Catalysed by dTDP-4-dehydrorhamnose reductase: rmlD (NCTC7448_01373).

## Reaction sequence 26
1) Octanoyl-[acp] <=> [Lipoyl-carrier protein E2]-N6-octanoyl-L-lysine. Octanoyl-[acp] + Lipoyl-carrier protein E2 <=> [Lipoyl-carrier protein E2]-N6-octanoyl-L-lysine + Acyl-carrier protein (R12427, EC 2.3.1.181). Catalysed by lipoyl(octanoyl) transferase: lipB (NCTC7448_00051).
2) [Lipoyl-carrier protein E2]-N6-octanoyl-L-lysine <=> Enzyme N6-(dihydrolipoyl)lysine. [Lipoyl-carrier protein E2]-N6-octanoyl-L-lysine + [Fe-S] cluster scaffold protein carrying a [4Fe-4S]2+ cluster + 2 S-Adenosyl-L-methionine + 2 Reduced [2Fe-2S] ferredoxin + 8 H+ <=> Enzyme N6-(dihydrolipoyl)lysine + [Fe-S] cluster scaffold protein + 2 Hydrogen sulfide + 4 Fe2+ + 2 L-Methionine + 2 5'-Deoxyadenosine + 2 Oxidized [2Fe-2S] ferredoxin (R12423, EC 2.8.1.8). Catalysed by lipoyl synthase: lipA (NCTC7448_00052).
3) From the substrate of step 1: Octanoyl-[acp] <=> [Glycine cleavage system H]-N6-octanoyl-L-lysine. Octanoyl-[acp] + Glycine cleavage system H <=> [Glycine cleavage system H]-N6-octanoyl-L-lysine + Acyl-carrier protein (R12428, EC 2.3.1.181). Catalysed by lipoyl(octanoyl) transferase: lipB.
4) [Glycine cleavage system H]-N6-octanoyl-L-lysine <=> Dihydrolipoylprotein. [Glycine cleavage system H]-N6-octanoyl-L-lysine + [Fe-S] cluster scaffold protein carrying a [4Fe-4S]2+ cluster + 2 S-Adenosyl-L-methionine + 2 Reduced [2Fe-2S] ferredoxin + 8 H+ <=> Dihydrolipoylprotein + [Fe-S] cluster scaffold protein + 2 Hydrogen sulfide + 4 Fe2+ + 2 L-Methionine + 2 5'-Deoxyadenosine + 2 Oxidized [2Fe-2S] ferredoxin (R12424, EC 2.8.1.8). Catalysed by lipoyl synthase: lipA.

## Reaction sequence 27
1) 3-Phospho-D-glycerate <=> 3-Phosphonooxypyruvate. 3-Phospho-D-glycerate + NAD+ <=> 3-Phosphonooxypyruvate + NADH + H+ (R01513, EC 1.1.1.95). Catalysed by D-3-phosphoglycerate dehydrogenase / 2-oxoglutarate reductase: serA (NCTC7448_01762).
2) 3-Phosphonooxypyruvate <=> O-Phospho-L-serine. O-Phospho-L-serine + 2-Oxoglutarate <=> 3-Phosphonooxypyruvate + L-Glutamate (R04173, EC 2.6.1.52). Catalysed by phosphoserine aminotransferase: serC (NCTC7448_01471).
3) O-Phospho-L-serine <=> L-Serine. O-Phospho-L-serine + H2O <=> L-Serine + Orthophosphate (R00582, EC 3.1.3.3). Catalysed by phosphoserine phosphatase: serB_1 (NCTC7448_00330).

## Reaction sequence 28
1) Dimethylallyl diphosphate + Isopentenyl diphosphate <=> Geranyl diphosphate. Dimethylallyl diphosphate + Isopentenyl diphosphate <=> Diphosphate + Geranyl diphosphate (R01658, EC 2.5.1.1). Catalysed by geranylgeranyl diphosphate synthase, type I: ispB_1 (NCTC7448_00023), ispB_2 (NCTC7448_00524).
2) Geranyl diphosphate + Isopentenyl diphosphate <=> trans,trans-Farnesyl diphosphate. Geranyl diphosphate + Isopentenyl diphosphate <=> Diphosphate + trans,trans-Farnesyl diphosphate (R02003, EC 2.5.1.10). Catalysed by geranylgeranyl diphosphate synthase, type I: ispB_1, ispB_2.
3) trans,trans-Farnesyl diphosphate + Isopentenyl diphosphate <=> Geranylgeranyl diphosphate. trans,trans-Farnesyl diphosphate + Isopentenyl diphosphate <=> Diphosphate + Geranylgeranyl diphosphate (R02061, EC 2.5.1.29). Catalysed by geranylgeranyl diphosphate synthase, type I: ispB_1, ispB_2.

## Reaction sequence 29
1) L-Glutamate <=> L-Glutamyl 5-phosphate. ATP + L-Glutamate <=> ADP + L-Glutamyl 5-phosphate (R00239, EC 2.7.2.11). Catalysed by glutamate 5-kinase: proB (NCTC7448_00198).
2) L-Glutamyl 5-phosphate <=> L-Glutamate 5-semialdehyde. L-Glutamate 5-semialdehyde + Orthophosphate + NADP+ <=> L-Glutamyl 5-phosphate + NADPH + H+ (R03313, EC 1.2.1.41). Catalysed by glutamate-5-semialdehyde dehydrogenase: proA (NCTC7448_00192).
3) L-Glutamate 5-semialdehyde <=> (S)-1-Pyrroline-5-carboxylate. L-Glutamate 5-semialdehyde <=> (S)-1-Pyrroline-5-carboxylate + H2O (R03314). Non-enzymatic.
4) (S)-1-Pyrroline-5-carboxylate <=> L-Proline. L-Proline + NADP+ <=> (S)-1-Pyrroline-5-carboxylate + NADPH + H+ (R01251, EC 1.5.1.2). Catalysed by pyrroline-5-carboxylate reductase: proC (NCTC7448_01137).

## Reaction sequence 30
1) Carbamoyl phosphate + L-Ornithine <=> L-Citrulline. Carbamoyl phosphate + L-Ornithine <=> Orthophosphate + L-Citrulline (R01398, EC 2.1.3.3). Catalysed by ornithine carbamoyltransferase: argF (NCTC7448_01845).
2) L-Citrulline + L-Aspartate <=> N-(L-Arginino)succinate. ATP + L-Citrulline + L-Aspartate <=> AMP + Diphosphate + N-(L-Arginino)succinate (R01954, EC 6.3.4.5). Catalysed by argininosuccinate synthase: argG (NCTC7448_01847).
3) N-(L-Arginino)succinate <=> L-Arginine + Fumarate. N-(L-Arginino)succinate <=> Fumarate + L-Arginine (R01086, EC 4.3.2.1). Catalysed by argininosuccinate lyase: argH (NCTC7448_01848).

## Reaction sequence 31
1) D-Fructose 6-phosphate <=> D-Mannose 6-phosphate. D-Mannose 6-phosphate <=> D-Fructose 6-phosphate (R00772, EC 5.3.1.8). Catalysed by mannose-6-phosphate isomerase: manA (NCTC7448_01380).
2) D-Mannose 6-phosphate <=> D-Mannose 1-phosphate (R01818, EC 5.4.2.8). Catalysed by phosphomannomutase: pmmB (NCTC7448_00224), PmmA (NCTC7448_01379).
3) D-Mannose 1-phosphate <=> GDP-mannose. GTP + D-Mannose 1-phosphate <=> Diphosphate + GDP-mannose (R00885, EC 2.7.7.13). Catalysed by mannose-1-phosphate guanylyltransferase: glgC_2 (NCTC7448_01375).

## Reaction sequence 32
1) L-Serine <=> O-Acetyl-L-serine. L-Serine + Acetyl-CoA <=> O-Acetyl-L-serine + CoA (R00586, EC 2.3.1.30). Catalysed by serine O-acetyltransferase: cysE (NCTC7448_00355).
2) O-Acetyl-L-serine + Hydrogen sulfide <=> L-Cysteine. O-Acetyl-L-serine + Hydrogen sulfide <=> L-Cysteine + Acetate (R00897, EC 2.5.1.47). Catalysed by cysteine synthase: cysK1 (NCTC7448_00354).

## Reaction sequence 33
1) Acetyl-CoA <=> Acetyl phosphate. Acetyl-CoA + Orthophosphate <=> CoA + Acetyl phosphate (R00230, EC 2.3.1.8). Catalysed by phosphate acetyltransferase: eutD (NCTC7448_00490).
2) Acetyl phosphate <=> Acetate. ATP + Acetate <=> ADP + Acetyl phosphate (R00315, EC 2.7.2.1). Catalysed by acetate kinase: ackA (NCTC7448_00489).

## Reaction sequence 34
1) UDP-N-acetyl-alpha-D-glucosamine <=> UDP-N-acetyl-D-mannosamine (R00420, EC 5.1.3.14). Catalysed by UDP-N-acetylglucosamine 2-epimerase (non-hydrolysing): wecB_1 (NCTC7448_00106), wecB_2 (NCTC7448_00965).
2) UDP-N-acetyl-D-mannosamine <=> UDP-N-acetyl-D-mannosaminouronate. UDP-N-acetyl-D-mannosamine + 2 NAD+ + H2O <=> UDP-N-acetyl-D-mannosaminouronate + 2 NADH + 2 H+ (R03317, EC 1.1.1.336). Catalysed by UDP-N-acetyl-D-mannosaminuronic acid dehydrogenase: ywqF (NCTC7448_00195).

## Reaction sequence 35
1) UDP-glucose <=> UDP-alpha-D-galactose (R00291, EC 5.1.3.2). Catalysed by UDP-glucose 4-epimerase: rffG (NCTC7448_01091).
2) UDP-alpha-D-galactose <=> UDP-alpha-D-galactofuranose (R00505, EC 5.4.99.9). Catalysed by UDP-galactopyranose mutase: glf (NCTC7448_00664).

## Reaction sequence 36 (genes listed for only part of it)
1) L-Glutamate <=> L-Glutamyl-tRNA(Glu). tRNA(Glu) + L-Glutamate + ATP <=> L-Glutamyl-tRNA(Glu) + Diphosphate + AMP (R05578, EC 6.1.1.17). Catalysed by glutamyl-tRNA synthetase: gltX_1 (NCTC7448_00949), gltX_2 (NCTC7448_01766).
2) L-Glutamyl-tRNA(Glu) <=> (S)-4-Amino-5-oxopentanoate. Reaction R04109 (hemA), as in step 1 of reaction sequence 12.
3) (S)-4-Amino-5-oxopentanoate <=> 5-Aminolevulinate. Reaction R02272 (hemL2), as in step 2 of reaction sequence 12.
4) 5-Aminolevulinate <=> Porphobilinogen. Reaction R00036 (hemB), as in step 3 of reaction sequence 12.
5) Porphobilinogen <=> Hydroxymethylbilane. Reaction R00084 (HemC), as in step 4 of reaction sequence 12.
6) Hydroxymethylbilane <=> Uroporphyrinogen III. Reaction R03165 (cysG), as in step 5 of reaction sequence 12.
7) Uroporphyrinogen III <=> Coproporphyrinogen III. Reaction R03197 (hemE), as in step 6 of reaction sequence 12.
8) Coproporphyrinogen III <=> Protoporphyrinogen IX. Reaction R03220 or R06895. No gene is listed for this step.
9) Protoporphyrinogen IX <=> Protoporphyrin. Protoporphyrinogen IX + 3 Oxygen <=> Protoporphyrin + 3 Hydrogen peroxide (R03222, EC 1.3.3.4). Catalysed by protoporphyrinogen/coproporphyrinogen III oxidase: hemY.
10) Protoporphyrin <=> Heme. Protoporphyrin + Fe2+ <=> Heme + 2 H+ (R00310, EC 4.98.1.1). Catalysed by protoporphyrin/coproporphyrin ferrochelatase: hemH.

The pathway described above: Metabolic pathways - Corynebacterium renale
KEGG pathway crl01100
